One subsystem of bin51.mdl (vicru93/Community-scale-metabolic-modelling-in-AD), a genome-scale metabolic model of an organism or community that the file does not name: 6 reactions and 8 genes.
The model file names no subsystems; reactions are grouped by the subsystem or pathway that their identifiers have in BiGG, VMH, KEGG or MetaCyc, so a group may be only a fragment of its pathway.

1. ATP:4-amino-5-hydroxymethyl-2-methylpyrimidine 5-phosphotransferase, EC 2.7.1.49
   ATP + Toxopyrimidine => ADP + H+ + 4-Amino-5-phosphomethyl-2-methylpyrimidine  (cytosol)
   Genes: bin51.fa_assembly.RAST.CDS.1641_mRNA and bin51.fa_assembly.RAST.CDS.1641

2. ATP:4-amino-2-methyl-5-phosphomethylpyrimidine phosphotransferase, EC 2.7.4.7
   ATP + H+ + 4-Amino-5-phosphomethyl-2-methylpyrimidine => ADP + 4-Amino-2-methyl-5-diphosphomethylpyrimidine  (cytosol)
   Genes: bin51.fa_assembly.RAST.CDS.1641_mRNA and bin51.fa_assembly.RAST.CDS.1641

3. 2-methyl-4-amino-5-hydroxymethylpyrimidine-diphosphate:4-methyl-5-(2-phosphoethyl)-thiazole 2-methyl-4-aminopyridine-5-methenyltransferase, EC 2.5.1.3
   4-Methyl-5--2-phosphoethyl-thiazole + 4-Amino-2-methyl-5-diphosphomethylpyrimidine => PPi + Thiamine phosphate  (cytosol)
   Genes: bin51.fa_assembly.RAST.CDS.1643 and bin51.fa_assembly.RAST.CDS.1643_mRNA

4. thiamine-phosphate diphosphorylase, EC 2.5.1.3
   2 H+ + 4-Amino-2-methyl-5-diphosphomethylpyrimidine + 2-(2-Carboxy-4-methylthiazol-5-yl)ethyl phosphate => CO2 + PPi + Thiamine phosphate  (cytosol)
   Genes: bin51.fa_assembly.RAST.CDS.1643 and bin51.fa_assembly.RAST.CDS.1643_mRNA

5. ATP:thiamine diphosphotransferase, EC 2.7.6.2
   ATP + Thiamin => AMP + TPP + H+  (cytosol)
   Genes: bin51.fa_assembly.RAST.CDS.115 and bin51.fa_assembly.RAST.CDS.115_mRNA

6. 1-Deoxy-D-xylulose-5-phosphate pyruvate-lyase (carboxylating), EC 2.2.1.7
   Pyruvate + H+ + Glyceraldehyde3-phosphate => CO2 + 1-deoxy-D-xylulose5-phosphate  (cytosol)
   Genes: bin51.fa_assembly.RAST.CDS.120 and bin51.fa_assembly.RAST.CDS.120_mRNA

Subsystem: Thiamine metabolism